MetaCyc:selenate reduction in an organism or community that the file does not name
Subsystem of Model Exported from COBRA Toolbox (emilpaulitz/PCM), a genome-scale metabolic model of an organism or community that the file does not name. It holds 3 reactions and 3 genes.

1. ATP:selenate adenylyltransferase (R04929_EXP_1)
   Adenosine 5-triphosphate + H+, proton + Selenate → Diphosphate, Pyrophosphate + Adenylyl selenate  (chloroplast)
   Genes: ATAre_6_3G31980
   Note: Imported from aragem model, gpr from Uniprot

2. ATP:selenate adenylyltransferase (R04929_EXP_2)
   Adenosine 5-triphosphate + H+, proton + Selenate → Diphosphate, Pyrophosphate + Adenylyl selenate  (chloroplast)
   Genes: ATAre_6_4G21870
   Note: Imported from aragem model, gpr from Uniprot

3. ATP:selenate adenylyltransferase (R04929_EXP_3)
   Adenosine 5-triphosphate + H+, proton + Selenate → Diphosphate, Pyrophosphate + Adenylyl selenate  (chloroplast)
   Genes: ATAre_6_5G42560
   Note: Imported from aragem model, gpr from Uniprot